Polyketide sugar unit biosynthesis in Bacillus weihenstephanensis (strain KBAB4)
Subsystem of Path2Models BMID000000141374, a genome-scale metabolic model of Bacillus weihenstephanensis (strain KBAB4). It holds 4 reactions and 8 genes.
The model assigns no subsystems; reactions are grouped by the KEGG pathway of their KEGG reaction, so a group may be only a fragment of its pathway. Arrows are two-way because the pipeline did not curate directions.

1. dTDP-6-deoxy-L-talose:NADP+ 4-oxidoreductase (MNXR19172_i), EC 1.1.1.133, 1.1.1.134
   H(+) + dTDP-4-dehydro-6-deoxy-L-mannose(2-) + NADPH ⇌ NADP(+) + dTDP-6-deoxy-beta-L-mannose  (intracellular)
   Genes: BcerKBAB4_1125 or MetaCyc_GHRU_1240_MONOMER
   KEGG R02776, R02777

2. dTDP-4-dehydro-6-deoxy-D-glucose 3,5-epimerase (MNXR20325_i), EC 5.1.3.13
   dTDP-4-dehydro-6-deoxy-L-mannose(2-) ⇌ dTDP-4-dehydro-6-deoxy-alpha-D-glucose  (intracellular)
   Genes: BcerKBAB4_1123 or MetaCyc_GHRU_1238_MONOMER
   KEGG R06514

3. dTDPglucose 4,6-hydro-lyase (MNXR5009_i), EC 4.2.1.46
   H2O + dTDP-4-dehydro-6-deoxy-alpha-D-glucose ⇌ dTDP-alpha-D-glucose  (intracellular)
   Genes: BcerKBAB4_1124 or MetaCyc_GHRU_1239_MONOMER
   KEGG R06513

4. dTTP:alpha-D-glucose-1-phosphate thymidylyltransferase (MNXR31449_i), EC 2.7.7.24, 2.7.7.33
   H(+) + diphosphate(3-) + dTDP-alpha-D-glucose ⇌ H(+) + dTTP(3-) + alpha-D-glucose 1-phosphate(2-)  (intracellular)
   Genes: BcerKBAB4_1122 or MetaCyc_GHRU_1237_MONOMER
   KEGG R02328

Genes: BcerKBAB4_1125, MetaCyc_GHRU_1240_MONOMER, BcerKBAB4_1123, MetaCyc_GHRU_1238_MONOMER, BcerKBAB4_1124, MetaCyc_GHRU_1239_MONOMER, BcerKBAB4_1122, MetaCyc_GHRU_1237_MONOMER